One subsystem of Rhodobacter_sphaeroides_metabolic_model_iRsp1140 (Fxe/biomodels), a genome-scale metabolic model of Cereibacter sphaeroides: 22 reactions and 15 genes.

reaction | equation | compartment | EC | gene rule | PMID
hydroxymethylglutaryl-CoA lyase | (S)-3-Hydroxy-3-methylglutaryl-CoA <=> Acetyl-CoA + Acetoacetate + H | cytosol | - | RSP_2510 | -
isopropylmalate isomerase | (2S)-2-Isopropylmalate <=> 2-Isopropylmaleate + H2O | cytosol | - | RSP_0863 and RSP_0862 | -
isopropylmalate isomerase | (2R,3S)-3-Isopropylmalate <=> 2-Isopropylmaleate + H2O | cytosol | - | RSP_0863 and RSP_0862 | -
isopropylmalate isomerase | (R)-2-Methylmalate <=> 2-Methylmaleate + H2O | cytosol | - | RSP_0863 and RSP_0862 | -
isopropylmalate isomerase | D-erythro-3-Methylmalate <=> 2-Methylmaleate + H2O | cytosol | - | RSP_0863 and RSP_0862 | -
acetolactate synthase | 2-Acetolactate + CO2 <=> 2 Pyruvate + H | cytosol | - | RSP_2636 and (RSP_2637 or RSP_3284 or RSP_3155) | -
acetolactate synthase | (S)-2-Acetolactate + CO2 <=> 2 Pyruvate + H | cytosol | - | RSP_2636 and (RSP_2637 or RSP_3284 or RSP_3155) | -
acetolactate synthase | Pyruvate + 2-Oxobutanoate + H => (S)-2-Aceto-2-hydroxybutanoate + CO2 | cytosol | - | RSP_2636 and (RSP_2637 or RSP_3284 or RSP_3155) | -
ketol-acid reductoisomerase | (S)-2-Aceto-2-hydroxybutanoate <=> (R)-3-Hydroxy-3-methyl-2-oxopentanoate | cytosol | - | RSP_1865 | -
ketol-acid reductoisomerase | (R)-2,3-Dihydroxy-3-methylpentanoate + NADP <=> (R)-3-Hydroxy-3-methyl-2-oxopentanoate + NADPH + H | cytosol | - | RSP_1865 | -
ketol-acid reductoisomerase | 2-Acetolactate + NADPH + H <=> 2,3-Dihydroxy-3-methylbutanoate + NADP | cytosol | - | RSP_1865 | -
dihydroxy-acid dehydratase | 2,3-Dihydroxy-3-methylbutanoate => 3-Methyl-2-oxobutanoicacid + H2O | cytosol | - | RSP_3074 or RSP_0176 | -
branched-chain amino acid aminotransferase | L-Valine + 2-Oxoglutarate <=> 3-Methyl-2-oxobutanoicacid + L-Glutamate | cytosol | - | RSP_1140 or RSP_2216 or RSP_1215 | -
branched-chain amino acid aminotransferase | L-Isoleucine + 2-Oxoglutarate <=> (S)-3-Methyl-2-oxopentanoicacid + L-Glutamate | cytosol | - | RSP_1140 or RSP_2216 or RSP_1215 | -
branched-chain amino acid aminotransferase | L-Leucine + 2-Oxoglutarate <=> 4-Methyl-2-oxopentanoate + L-Glutamate | cytosol | - | RSP_1140 or RSP_2216 or RSP_1215 | -
dihydroxy-acid dehydratase | (R)-2,3-Dihydroxy-3-methylpentanoate <=> (S)-3-Methyl-2-oxopentanoicacid + H2O | cytosol | - | RSP_3074 or RSP_0176 | -
dihydroxy-acid dehydratase | (R)-2,3-Dihydroxy-3-methylbutanoate <=> 3-Methyl-2-oxobutanoicacid + H2O | cytosol | - | RSP_3074 or RSP_0176 | -
ketol-acid reductoisomerase | (R)-2,3-Dihydroxy-3-methylbutanoate + NADP <=> (S)-2-Acetolactate + NADPH + H | cytosol | - | RSP_1865 | -
3-isopropylmalate dehydrogenase | 2-Oxobutanoate + CO2 + NADH <=> D-erythro-3-Methylmalate + NAD | cytosol | - | RSP_0859 | -
3-isopropylmalate dehydrogenase | (2S)-2-Isopropyl-3-oxosuccinate + NADH + H <=> (2R,3S)-3-Isopropylmalate + NAD | cytosol | - | RSP_0859 | -
dihydroxy-acid dehydratase | 6-Phospho-D-gluconate => 2-Dehydro-3-deoxy-6-phospho-D-gluconate + H2O | cytosol | - | RSP_3074 or RSP_0176 | -
RXN1404 | (S)-3-Hydroxyisobutyryl-CoA + H2O => CoA + (S)-3-Hydroxyisobutyrate + 2 H | cytosol | - | RSP_0155 | -

Genes: RSP_2510, RSP_0863, RSP_0862, RSP_2636, RSP_2637, RSP_3284, RSP_3155, RSP_1865, RSP_3074, RSP_0176, RSP_1140, RSP_2216, RSP_1215, RSP_0859, RSP_0155

Subsystem: Valine, leucine and isoleucine biosynthesis